A KEGG organism pathway
Organism: Clostridium beijerinckii ATCC 35702 (Prokaryotes > Bacteria > Clostridia > Clostridium)
The steps and any description are KEGG's general ones. This genome's genes are matched to them by orthology.

Reactions
  Ubiquinone + NADH + H+ => Ubiquinol + NAD+. Ubiquinone + NADH + H+ + 4 H+ <=> Ubiquinol + NAD+ + 4 H+ (R11945, EC 7.1.1.2). Catalysed by NADH-quinone oxidoreductase subunit A: Cbs_2996; NADH-quinone oxidoreductase subunit B: Cbs_2995; NADH-quinone oxidoreductase subunit C: Cbs_2994.

This pathway is Oxidative phosphorylation - Clostridium beijerinckii ATCC 35702.
KEGG pathway cbz00190
Class: Metabolism > Energy metabolism

Modules complete in this genome
  F-type ATPase, prokaryotes and chloroplasts (M00157)
